A KEGG organism pathway
Organism: Cupriavidus sp. Agwp_2 (Prokaryotes > Bacteria > Betaproteobacteria > Cupriavidus)
The steps and any description are KEGG's general ones. This genome's genes are matched to them by orthology.

Reactions
- 5-Oxoproline => L-Glutamate. ATP + 5-Oxoproline + 2 H2O <=> ADP + Orthophosphate + L-Glutamate (R00251, EC 3.5.2.9). Catalysed by 5-oxoprolinase (ATP-hydrolysing) subunit A: pxpA (LPA45_00435); 5-oxoprolinase (ATP-hydrolysing) subunit B: pxpB (LPA45_00425); 5-oxoprolinase (ATP-hydrolysing) subunit C: LPA45_00430.
- Glutathione => Cys-Gly + L-Glutamate. Glutathione + H2O <=> Cys-Gly + L-Glutamate (R00494, EC 3.4.19.13). Catalysed by gamma-glutamyltranspeptidase / glutathione hydrolase: ggt (LPA45_05005), ggt (LPA45_12790), LPA45_24670.
- Glutathione + L-Amino acid => (5-L-Glutamyl)-L-amino acid + Cys-Gly. Glutathione + L-Amino acid <=> Cys-Gly + (5-L-Glutamyl)-L-amino acid (R01262, EC 2.3.2.2). Catalysed by gamma-glutamyltranspeptidase / glutathione hydrolase: ggt, LPA45_24670.
- R-S-Glutathione => R-S-Cysteinylglycine + L-Glutamate. R-S-Glutathione + H2O <=> R-S-Cysteinylglycine + L-Glutamate (R03916, EC 2.3.2.2). Catalysed by gamma-glutamyltranspeptidase / glutathione hydrolase: ggt, LPA45_24670.
- Glutathione <=> Cys-Gly + 5-Oxoproline (R11861, EC 4.3.2.7). Catalysed by glutathione-specific gamma-glutamylcyclotransferase: LPA45_12850.

The pathway described above: Glutathione metabolism - Cupriavidus sp. Agwp_2
KEGG pathway cupa00480
Class: Metabolism > Metabolism of other amino acids

Modules complete in this genome
- Glutathione biosynthesis, glutamate => glutathione (M00118)
